Sulfur cycle - Rhizobium brockwellii
KEGG pathway rbw01320
Organism: Rhizobium brockwellii (Prokaryotes > Bacteria > Alphaproteobacteria > Rhizobium)
Projected from a reference pathway through KEGG orthologs, so not all of it need apply to this organism.
Class: Pathway map

Reactions
- Sulfate => Adenylyl sulfate. ATP + Sulfate <=> Diphosphate + Adenylyl sulfate (R00529, EC 2.7.7.4). Catalysed by sulfate adenylyltransferase subunit 1: cysN (RLCC275e_04500); sulfate adenylyltransferase subunit 2: cysD (RLCC275e_04505).
- 3'-Phosphoadenylyl sulfate => Sulfite. Thioredoxin + 3'-Phosphoadenylyl sulfate <=> Thioredoxin disulfide + Sulfite + Adenosine 3',5'-bisphosphate (R02021, EC 1.8.4.8). Catalysed by phosphoadenosine phosphosulfate reductase: RLCC275e_04510.
- Sulfite => Hydrogen sulfide. Hydrogen sulfide + 3 NADP+ + 3 H2O <=> Sulfite + 3 NADPH + 3 H+ (R00858, EC 1.8.1.2). Catalysed by sulfite reductase (NADPH) hemoprotein beta-component: RLCC275e_09340.
- Hydrogen sulfide => L-Cysteine. O-Acetyl-L-serine + Hydrogen sulfide <=> L-Cysteine + Acetate (R00897, EC 2.5.1.47). Catalysed by cysteine synthase: RLCC275e_07975, cysK (RLCC275e_23605).

Modules complete in this genome
- Cysteine biosynthesis, serine => cysteine (M00021)
